AGORA2 Serratia sp FGI94: Unassigned
Organism: Serratia sp FGI94
5 reactions and 5 genes.

1. Propanoate:CoA ligase (AMP-forming) irreversible
   ATP + H+ + Propionate => Propinol adenylate + Diphosphate  (cytosol)
   Genes: Serratia_sp_FGI94__.RAST.CDS.258

2. Propinol Adenylate:Coa Ligase (AMP-Forming) Ec:6.2.1.17 Ec:6.2.1.1
   Propinol adenylate + CoA <=> AMP + H+ + Propanoyl-CoA  (cytosol)
   Genes: Serratia_sp_FGI94__.RAST.CDS.258

3. ATP:(R)-Glycerate 3-Phosphotransferase Ec:2.7.1.31
   ATP + D-glycerate => 3-Phospho-D-glycerate + ADP + H+  (cytosol)
   Genes: Serratia_sp_FGI94__.RAST.CDS.731 or Serratia_sp_FGI94__.RAST.CDS.1038

4. Isocitrate:NADP+ Oxidoreductase (Decarboxylating) Ec:1.1.1.42
   Isocitrate + NADP+ <=> oxalatosuccinate(3-) + H+ + NADPH  (cytosol)
   Genes: Serratia_sp_FGI94__.RAST.CDS.1847 or Serratia_sp_FGI94__.RAST.CDS.1851

5. Oxalosuccinate:NADP+ Oxidoreductase (Decarboxylating) Ec:1.1.1.42
   oxalatosuccinate(3-) + H+ => 2-Oxoglutarate + CO2  (cytosol)
   Genes: Serratia_sp_FGI94__.RAST.CDS.1851 or Serratia_sp_FGI94__.RAST.CDS.1847